Purine metabolism in Shewanella sp. S7
Subsystem of Shewanella_sp_S7_bc7_testmultiplegenomes (TheMEMOLab/SalmonMicrobialGenomeAtlas_SMGA), a genome-scale metabolic model of Shewanella sp. S7. It holds 72 reactions and 57 genes.
The model file names no subsystems; reactions are grouped by the subsystem or pathway that their identifiers have in BiGG, VMH, KEGG or MetaCyc, so a group may be only a fragment of its pathway.

1. ATP diphosphohydrolase diphosphate forming (R_rxn00063), EC 3.6.1.8
   ATP + H2O -> 2 H+ + Diphosphate + AMP  (cytosol)
   Genes: Shewanella_sp._S7_bc7__testmultiplegenomes.RAST.CDS.1270 or Shewanella_sp._S7_bc7__testmultiplegenomes.RAST.CDS.1768

2. ATP diphosphate lyase cyclizing 3 5 cyclic AMP forming (R_rxn00065), EC 4.6.1.1
   ATP -> H+ + Diphosphate + CAMP  (cytosol)
   Genes: Shewanella_sp._S7_bc7__testmultiplegenomes.RAST.CDS.2131 or Shewanella_sp._S7_bc7__testmultiplegenomes.RAST.CDS.1709 or Shewanella_sp._S7_bc7__testmultiplegenomes.RAST.CDS.3864

3. adenosine 3 5 phosphate 5 nucleotidohydrolase (R_rxn00140), EC 3.1.4.17, 3.1.4.53
   H2O + CAMP <-> H+ + AMP  (cytosol)
   Genes: Shewanella_sp._S7_bc7__testmultiplegenomes.RAST.CDS.3305

4. P1 P4 bis5 adenosyl tetraphosphate nucleotidebisphosphohydrolase (R_rxn00095), EC 3.6.1.41
   H2O + P1,P4-Bis(5'-adenosyl) tetraphosphate -> 2 ADP  (cytosol)
   Genes: Shewanella_sp._S7_bc7__testmultiplegenomes.RAST.CDS.3686

5. ATP AMP phosphotransferase (R_rxn00097), EC 2.7.4.3
   ATP + H+ + AMP <-> 2 ADP  (cytosol)
   Genes: Shewanella_sp._S7_bc7__testmultiplegenomes.RAST.CDS.702

6. Adenosine 5 monophosphate phosphohydrolase (R_rxn00132), EC 3.1.3.5
   H2O + AMP -> Phosphate + Adenosine  (cytosol)
   Genes: Shewanella_sp._S7_bc7__testmultiplegenomes.RAST.CDS.4375 or Shewanella_sp._S7_bc7__testmultiplegenomes.RAST.CDS.2769 or Shewanella_sp._S7_bc7__testmultiplegenomes.RAST.CDS.1263 or (Shewanella_sp._S7_bc7__testmultiplegenomes.RAST.CDS.744 or Shewanella_sp._S7_bc7__testmultiplegenomes.RAST.CDS.1137)

7. Adenosine aminohydrolase (R_rxn01137), EC 3.5.4.4
   H2O + H+ + Adenosine -> Ammonium + Inosine  (cytosol)
   Genes: Shewanella_sp._S7_bc7__testmultiplegenomes.RAST.CDS.2561

8. ATP inosine 5 phosphotransferase (R_rxn00835), EC 2.7.1.73
   ATP + Inosine -> H+ + ADP + IMP  (cytosol)
   Genes: Shewanella_sp._S7_bc7__testmultiplegenomes.RAST.CDS.700

9. Inosine 5 monophosphate phosphohydrolase (R_rxn00831), EC 3.1.3.5, 3.1.3.99
   H2O + IMP -> Phosphate + Inosine  (cytosol)
   Genes: Shewanella_sp._S7_bc7__testmultiplegenomes.RAST.CDS.1263 or (Shewanella_sp._S7_bc7__testmultiplegenomes.RAST.CDS.744 or Shewanella_sp._S7_bc7__testmultiplegenomes.RAST.CDS.1137) or (Shewanella_sp._S7_bc7__testmultiplegenomes.RAST.CDS.1263 or Shewanella_sp._S7_bc7__testmultiplegenomes.RAST.CDS.4475)

10. inosine phosphate alpha D ribosyltransferase (R_rxn01358), EC 2.4.2.1, 2.4.2.15
   Phosphate + Inosine <-> Alpha-D-Ribose 1-phosphate + Hypoxanthine  (cytosol)
   Genes: (Shewanella_sp._S7_bc7__testmultiplegenomes.RAST.CDS.1399 or Shewanella_sp._S7_bc7__testmultiplegenomes.RAST.CDS.4445) or Shewanella_sp._S7_bc7__testmultiplegenomes.RAST.CDS.1215

11. IMP diphosphate phospho D ribosyltransferase (R_rxn00836), EC 2.4.2.8
   5-Phospho-alpha-D-ribose 1-diphosphate + Hypoxanthine -> H+ + Diphosphate + IMP  (cytosol)
   Genes: Shewanella_sp._S7_bc7__testmultiplegenomes.RAST.CDS.3472 or Shewanella_sp._S7_bc7__testmultiplegenomes.RAST.CDS.1759

12. IMP 1 2 hydrolase decyclizing (R_rxn00832), EC 2.1.2.3, 3.5.4.10
   H2O + IMP <-> 5-Formamido-1-(5-phospho-D-ribosyl)imidazole-4-carboxamide  (cytosol)
   Genes: Shewanella_sp._S7_bc7__testmultiplegenomes.RAST.CDS.2031

13. 10 Formyltetrahydrofolate 5 phosphoribosyl 5 amino 4 imidazolecarboxamide formyltransferase (R_rxn03137), EC 2.1.2.3
   10-Formyltetrahydrofolate + 5-Amino-1-(5-Phospho-D-ribosyl)imidazole-4-carboxamide <-> 5,6,7,8-Tetrahydrofolate + 5-Formamido-1-(5-phospho-D-ribosyl)imidazole-4-carboxamide  (cytosol)
   Genes: Shewanella_sp._S7_bc7__testmultiplegenomes.RAST.CDS.2031

14. 10 Formyltetrahydrofolate 5 phosphoribosylglycinamide formyltransferase (R_rxn03004), EC 2.1.2.2
   10-Formyltetrahydrofolate + N1-(5-Phospho-D-ribosyl)glycinamide <-> H+ + 5,6,7,8-Tetrahydrofolate + N2-Formyl-N1-(5-phospho-D-ribosyl)glycinamide  (cytosol)
   Genes: Shewanella_sp._S7_bc7__testmultiplegenomes.RAST.CDS.4376

15. 5 Phosphoribosylformylglycinamide L glutamine amido ligase ADP forming (R_rxn03084), EC 6.3.5.3
   ATP + H2O + L-Glutamine + N2-Formyl-N1-(5-phospho-D-ribosyl)glycinamide -> H+ + ADP + Phosphate + L-Glutamate + 2-(Formamido)-N1-(5-phospho-D-ribosyl)acetamidine  (cytosol)
   Genes: Shewanella_sp._S7_bc7__testmultiplegenomes.RAST.CDS.1121 and Shewanella_sp._S7_bc7__testmultiplegenomes.RAST.CDS.1121

16. 2 Formamido N1 5 phosphoribosylacetamidine cyclo ligase ADP forming (R_rxn02937), EC 6.3.3.1
   ATP + 2-(Formamido)-N1-(5-phospho-D-ribosyl)acetamidine -> H+ + ADP + Phosphate + 5-amino-1-(5-phospho-D-ribosyl)imidazole  (cytosol)
   Genes: Shewanella_sp._S7_bc7__testmultiplegenomes.RAST.CDS.4377

17. 5 amino 1 5 phospho D ribosylimidazole carbon dioxide ligase ADP forming (R_rxn05114), EC 6.3.4.18
   ATP + Bicarbonate + 5-amino-1-(5-phospho-D-ribosyl)imidazole -> H+ + ADP + Phosphate + 5-phosphoribosyl-5-carboxyaminoimidazole  (cytosol)
   Genes: Shewanella_sp._S7_bc7__testmultiplegenomes.RAST.CDS.3749

18. 5 carboxyamino 1 5 phospho D ribosylimidazole carboxymutase (R_rxn05115), EC 5.4.99.18
   5-phosphoribosyl-5-carboxyaminoimidazole <-> 5-amino-1-(5-phospho-D-ribosyl)imidazole-4-carboxylate  (cytosol)
   Genes: Shewanella_sp._S7_bc7__testmultiplegenomes.RAST.CDS.3750

19. 1 5 Phosphoribosyl 5 amino 4 carboxyimidazole L aspartate ligase ADP forming (R_rxn03147), EC 6.3.2.6
   ATP + L-Aspartate + 5-amino-1-(5-phospho-D-ribosyl)imidazole-4-carboxylate -> H+ + ADP + Phosphate + (S)-2-[5-Amino-1-(5-phospho-D-ribosyl)imidazole-4-carboxamido]succinate  (cytosol)
   Genes: Shewanella_sp._S7_bc7__testmultiplegenomes.RAST.CDS.3158

20. 1 5 Phosphoribosyl 5 amino 4 N succinocarboxamide imidazole AMP lyase (R_rxn03136), EC 4.3.2.2
   (S)-2-[5-Amino-1-(5-phospho-D-ribosyl)imidazole-4-carboxamido]succinate <-> H+ + Fumarate + 5-Amino-1-(5-Phospho-D-ribosyl)imidazole-4-carboxamide  (cytosol)
   Genes: Shewanella_sp._S7_bc7__testmultiplegenomes.RAST.CDS.573

21. 1 5 Phosphoribosyl 5 amino 4 imidazolecarboxamide pyrophosphate phosphoribosyltransferase (R_rxn03039), EC 2.4.2.7
   H+ + Diphosphate + 5-Amino-1-(5-Phospho-D-ribosyl)imidazole-4-carboxamide <-> 5-Phospho-alpha-D-ribose 1-diphosphate + 5a4icamide  (cytosol)
   Genes: Shewanella_sp._S7_bc7__testmultiplegenomes.RAST.CDS.734

22. AMP diphosphate phospho D ribosyltransferase (R_rxn00139), EC 2.4.2.7, 2.4.2.8
   5-Phospho-alpha-D-ribose 1-diphosphate + Adenine -> H+ + Diphosphate + AMP  (cytosol)
   Genes: Shewanella_sp._S7_bc7__testmultiplegenomes.RAST.CDS.734

23. 5 phosphoribosylamine diphosphate phospho alpha D ribosyltransferase glutamate amidating (R_rxn00790), EC 2.4.2.14
   H2O + L-Glutamine + 5-Phospho-alpha-D-ribose 1-diphosphate -> H+ + Diphosphate + L-Glutamate + 5-Phospho-beta-D-ribosylamine  (cytosol)
   Genes: Shewanella_sp._S7_bc7__testmultiplegenomes.RAST.CDS.891

24. 5 Phospho D ribosylamine glycine ligase ADP forming (R_rxn02895), EC 6.3.4.13
   ATP + Glycine + 5-Phospho-beta-D-ribosylamine -> H+ + ADP + Phosphate + N1-(5-Phospho-D-ribosyl)glycinamide  (cytosol)
   Genes: Shewanella_sp._S7_bc7__testmultiplegenomes.RAST.CDS.2032

25. GMP diphosphate 5 phospho alpha D ribosyltransferase (R_rxn00915), EC 2.4.2.22, 2.4.2.7, 2.4.2.8
   5-Phospho-alpha-D-ribose 1-diphosphate + Guanine -> H+ + Diphosphate + GMP  (cytosol)
   Genes: Shewanella_sp._S7_bc7__testmultiplegenomes.RAST.CDS.1759 or Shewanella_sp._S7_bc7__testmultiplegenomes.RAST.CDS.3472

26. Guanosine 5 monophosphate phosphohydrolase (R_rxn00913), EC 3.1.3.5
   H2O + GMP -> Phosphate + Guanosine  (cytosol)
   Genes: Shewanella_sp._S7_bc7__testmultiplegenomes.RAST.CDS.1263 or (Shewanella_sp._S7_bc7__testmultiplegenomes.RAST.CDS.1137 or Shewanella_sp._S7_bc7__testmultiplegenomes.RAST.CDS.744) or (Shewanella_sp._S7_bc7__testmultiplegenomes.RAST.CDS.1263 or Shewanella_sp._S7_bc7__testmultiplegenomes.RAST.CDS.4475)

27. ATP guanosine 5 phosphotransferase (R_rxn00914), EC 2.7.1.73
   ATP + Guanosine -> H+ + ADP + GMP  (cytosol)
   Genes: Shewanella_sp._S7_bc7__testmultiplegenomes.RAST.CDS.700

28. guanosine phosphate alpha D ribosyltransferase (R_rxn01548), EC 2.4.2.1, 2.4.2.15
   Phosphate + Guanosine <-> Alpha-D-Ribose 1-phosphate + Guanine  (cytosol)
   Genes: (Shewanella_sp._S7_bc7__testmultiplegenomes.RAST.CDS.1399 or Shewanella_sp._S7_bc7__testmultiplegenomes.RAST.CDS.4445) or Shewanella_sp._S7_bc7__testmultiplegenomes.RAST.CDS.1215

29. Deoxyguanosine orthophosphate ribosyltransferase (R_rxn01446), EC 2.4.2.1, 2.4.2.4
   Phosphate + Deoxyguanosine <-> Guanine + 2-Deoxy-D-ribose 1-phosphate  (cytosol)
   Genes: (Shewanella_sp._S7_bc7__testmultiplegenomes.RAST.CDS.1399 or Shewanella_sp._S7_bc7__testmultiplegenomes.RAST.CDS.4445) or Shewanella_sp._S7_bc7__testmultiplegenomes.RAST.CDS.1215

30. Deoxyadenosine orthophosphate ribosyltransferase (R_rxn01859), EC 2.4.2.1
   Phosphate + Deoxyadenosine <-> Adenine + 2-Deoxy-D-ribose 1-phosphate  (cytosol)
   Genes: (Shewanella_sp._S7_bc7__testmultiplegenomes.RAST.CDS.4445 or Shewanella_sp._S7_bc7__testmultiplegenomes.RAST.CDS.1399) or Shewanella_sp._S7_bc7__testmultiplegenomes.RAST.CDS.1215

31. Deoxyinosine orthophosphate ribosyltransferase (R_rxn01985), EC 2.4.2.1, 2.4.2.4
   Phosphate + Deoxyinosine <-> Hypoxanthine + 2-Deoxy-D-ribose 1-phosphate  (cytosol)
   Genes: (Shewanella_sp._S7_bc7__testmultiplegenomes.RAST.CDS.4445 or Shewanella_sp._S7_bc7__testmultiplegenomes.RAST.CDS.1399) or Shewanella_sp._S7_bc7__testmultiplegenomes.RAST.CDS.1215

32. Adenosine phosphate alpha D ribosyltransferase (R_rxn01138), EC 2.4.2.1
   Phosphate + Adenosine <-> Adenine + Alpha-D-Ribose 1-phosphate  (cytosol)
   Genes: (Shewanella_sp._S7_bc7__testmultiplegenomes.RAST.CDS.4445 or Shewanella_sp._S7_bc7__testmultiplegenomes.RAST.CDS.1399) or Shewanella_sp._S7_bc7__testmultiplegenomes.RAST.CDS.1215

33. Xanthosine orthophosphate ribosyltransferase (R_rxn01649), EC 2.4.2.-, 2.4.2.1
   Phosphate + Xanthosine <-> Alpha-D-Ribose 1-phosphate + Xanthine  (cytosol)
   Genes: (Shewanella_sp._S7_bc7__testmultiplegenomes.RAST.CDS.1399 or Shewanella_sp._S7_bc7__testmultiplegenomes.RAST.CDS.4445) or Shewanella_sp._S7_bc7__testmultiplegenomes.RAST.CDS.1215

34. N6 1 2 dicarboxyethylAMP AMP lyase fumarate forming (R_rxn00800), EC 4.3.2.2
   N6-(1,2-Dicarboxyethyl)-AMP <-> AMP + Fumarate  (cytosol)
   Genes: Shewanella_sp._S7_bc7__testmultiplegenomes.RAST.CDS.573 or Shewanella_sp._S7_bc7__testmultiplegenomes.RAST.CDS.573

35. IMP NAD plus oxidoreductase (R_rxn00834), EC 1.1.1.205
   H2O + NAD+ + IMP <-> H+ + NADH + Xanthosine 5'-phosphate  (cytosol)
   Genes: Shewanella_sp._S7_bc7__testmultiplegenomes.RAST.CDS.1126

36. Xanthosine 5 phosphate L glutamine amido ligase AMP forming (R_rxn00917), EC 6.3.5.2
   ATP + H2O + L-Glutamine + Xanthosine 5'-phosphate -> 3 H+ + Diphosphate + AMP + L-Glutamate + GMP  (cytosol)
   Genes: Shewanella_sp._S7_bc7__testmultiplegenomes.RAST.CDS.1125 or Shewanella_sp._S7_bc7__testmultiplegenomes.RAST.CDS.1125

37. Xanthosine 5 phosphate phosphohydrolase (R_rxn01961), EC 3.1.3.5
   H2O + Xanthosine 5'-phosphate -> Phosphate + Xanthosine  (cytosol)
   Genes: Shewanella_sp._S7_bc7__testmultiplegenomes.RAST.CDS.1263 or (Shewanella_sp._S7_bc7__testmultiplegenomes.RAST.CDS.744 or Shewanella_sp._S7_bc7__testmultiplegenomes.RAST.CDS.1137) or (Shewanella_sp._S7_bc7__testmultiplegenomes.RAST.CDS.4475 or Shewanella_sp._S7_bc7__testmultiplegenomes.RAST.CDS.1263)

38. IMP L aspartate ligase GDP forming (R_rxn00838), EC 6.3.4.4
   GTP + L-Aspartate + IMP -> 2 H+ + Phosphate + GDP + N6-(1,2-Dicarboxyethyl)-AMP  (cytosol)
   Genes: Shewanella_sp._S7_bc7__testmultiplegenomes.RAST.CDS.1372 or Shewanella_sp._S7_bc7__testmultiplegenomes.RAST.CDS.3280

39. GDP phosphohydrolase (R_rxn00236), EC 3.6.1.42, 3.6.1.5, 3.6.1.6
   H2O + GDP -> 2 H+ + Phosphate + GMP  (cytosol)
   Genes: Shewanella_sp._S7_bc7__testmultiplegenomes.RAST.CDS.2639

40. ATP GDP phosphotransferase (R_rxn00237), EC 2.7.4.6
   ATP + GDP <-> ADP + GTP  (cytosol)
   Genes: Shewanella_sp._S7_bc7__testmultiplegenomes.RAST.CDS.460

41. ATP GMP phosphotransferase (R_rxn00239), EC 2.7.4.8
   ADP + GDP -> ATP + H+ + GMP  (cytosol)
   Genes: Shewanella_sp._S7_bc7__testmultiplegenomes.RAST.CDS.2977

42. GTP phosphohydrolase (R_rxn00241), EC 3.6.1.15, 3.6.1.5, 3.6.5.1
   H2O + GTP -> H+ + Phosphate + GDP  (cytosol)
   Genes: Shewanella_sp._S7_bc7__testmultiplegenomes.RAST.CDS.1892

43. GTP diphosphohydrolase diphosphate forming (R_rxn00301), EC 3.6.1.19, 3.6.1.8
   H2O + GTP -> 2 H+ + Diphosphate + GMP  (cytosol)
   Genes: Shewanella_sp._S7_bc7__testmultiplegenomes.RAST.CDS.1270

44. ATP GTP 3 diphosphotransferase (R_rxn00303), EC 2.7.6.5
   ATP + GTP -> 2 H+ + AMP + Guanosine 3'-diphosphate 5'-triphosphate  (cytosol)
   Genes: Shewanella_sp._S7_bc7__testmultiplegenomes.RAST.CDS.1278 or Shewanella_sp._S7_bc7__testmultiplegenomes.RAST.CDS.2975

45. guanosine 3 diphosphate 5 triphosphate 5 phosphohydrolase (R_rxn02449), EC 3.6.1.11, 3.6.1.40
   H2O + Guanosine 3'-diphosphate 5'-triphosphate -> H+ + Phosphate + Guanosine 3',5'-bis(diphosphate)  (cytosol)
   Genes: Shewanella_sp._S7_bc7__testmultiplegenomes.RAST.CDS.2063

46. guanosine 3 5 bisdiphosphate 3 diphosphohydrolase (R_rxn00242), EC 3.1.7.2
   H2O + Guanosine 3',5'-bis(diphosphate) -> Diphosphate + GDP  (cytosol)
   Genes: Shewanella_sp._S7_bc7__testmultiplegenomes.RAST.CDS.2975

47. ATP sulfate adenylyltransferase (R_rxn00379), EC 2.7.7.4
   ATP + Sulfate <-> Diphosphate + Adenosine 5'-phosphosulfate  (cytosol)
   Genes: Shewanella_sp._S7_bc7__testmultiplegenomes.RAST.CDS.1660 or Shewanella_sp._S7_bc7__testmultiplegenomes.RAST.CDS.1659

48. ATP adenylylsulfate 3 phosphotransferase (R_rxn00361), EC 2.7.1.25
   ATP + Adenosine 5'-phosphosulfate -> H+ + ADP + 3'-Phosphoadenylyl sulfate  (cytosol)
   Genes: Shewanella_sp._S7_bc7__testmultiplegenomes.RAST.CDS.1657

49. ADP ribose ribophosphohydrolase (R_rxn00775), EC 3.6.1.-, 3.6.1.13, 3.6.1.21
   H2O + ADPribose -> 2 H+ + AMP + Alpha-D-Ribose 5-phosphate  (cytosol)
   Genes: Shewanella_sp._S7_bc7__testmultiplegenomes.RAST.CDS.3303

50. ATP dAMP phosphotransferase (R_rxn01127), EC 2.7.4.11, 2.7.4.3
   ATP + H+ + DAMP <-> ADP + DADP  (cytosol)
   Genes: Shewanella_sp._S7_bc7__testmultiplegenomes.RAST.CDS.702

51. dATP pyruvate 2 O phosphotransferase (R_rxn00840), EC 2.7.1.40
   Pyruvate + DATP <-> H+ + Phosphoenolpyruvate + DADP  (cytosol)
   Genes: Shewanella_sp._S7_bc7__testmultiplegenomes.RAST.CDS.189

52. dGTP pyruvate 2 O phosphotransferase (R_rxn01354), EC 2.7.1.40
   Pyruvate + DGTP <-> H+ + Phosphoenolpyruvate + DGDP  (cytosol)
   Genes: Shewanella_sp._S7_bc7__testmultiplegenomes.RAST.CDS.189

53. ATP dGMP phosphotransferase (R_rxn01509), EC 2.7.4.12, 2.7.4.8
   ATP + H+ + DGMP <-> ADP + DGDP  (cytosol)
   Genes: Shewanella_sp._S7_bc7__testmultiplegenomes.RAST.CDS.2977

54. 2 Deoxyadenosine 5 monophosphate phosphohydrolase (R_rxn01507), EC 3.1.3.5
   H2O + DAMP -> Phosphate + Deoxyadenosine  (cytosol)
   Genes: (Shewanella_sp._S7_bc7__testmultiplegenomes.RAST.CDS.1137 or Shewanella_sp._S7_bc7__testmultiplegenomes.RAST.CDS.744) or Shewanella_sp._S7_bc7__testmultiplegenomes.RAST.CDS.1263 or (Shewanella_sp._S7_bc7__testmultiplegenomes.RAST.CDS.4475 or Shewanella_sp._S7_bc7__testmultiplegenomes.RAST.CDS.1263)

55. Deoxyadenosine aminohydrolase (R_rxn01858), EC 3.5.4.4
   H2O + H+ + Deoxyadenosine -> Ammonium + Deoxyinosine  (cytosol)
   Genes: Shewanella_sp._S7_bc7__testmultiplegenomes.RAST.CDS.2561

56. XTP pyrophosphohydrolase (R_rxn01962), EC 3.6.1.-, 3.6.1.19, 3.6.1.66
   H2O + XTP -> 2 H+ + Diphosphate + Xanthosine 5'-phosphate  (cytosol)
   Genes: Shewanella_sp._S7_bc7__testmultiplegenomes.RAST.CDS.1173

57. ATP dIDP phosphotransferase (R_rxn02517), EC 2.7.4.6
   ATP + DIDP; 2'-deoxyinosine-5'-diphosphate(3-) <-> ADP + DITP(4-)  (cytosol)
   Genes: Shewanella_sp._S7_bc7__testmultiplegenomes.RAST.CDS.460

58. 2 Deoxyinosine 5 triphosphate pyrophosphohydrolase (R_rxn02518), EC 3.6.1.-, 3.6.1.19
   H2O + DITP(4-) -> 2 H+ + Diphosphate + DIMP C10H12N4O7P  (cytosol)
   Genes: Shewanella_sp._S7_bc7__testmultiplegenomes.RAST.CDS.1173

59. 2 3 Cyclic AMP 3 nucleotidohydrolase (R_rxn02521), EC 3.1.4.16
   H2O + 2',3'-Cyclic AMP -> H+ + 3 AMP  (cytosol)
   Genes: Shewanella_sp._S7_bc7__testmultiplegenomes.RAST.CDS.798

60. 2 3 Cyclic GMP 3 nucleotidohydrolase (R_rxn03483), EC 3.1.4.16
   H2O + 2',3'-Cyclic GMP -> H+ + Guanosine 3 phosphate  (cytosol)
   Genes: Shewanella_sp._S7_bc7__testmultiplegenomes.RAST.CDS.798

61. R06605 (R_rxn04457)
   5hxudidzcba -> CO2 + alltn_R  (cytosol)
   Genes: unknown gene

62. 2 Deoxyadenosine 5 diphosphate oxidized thioredoxin 2 oxidoreductase (R_rxn05231), EC 1.17.4.1
   ADP + Reduced thioredoxin -> H2O + DADP + Oxidized thioredoxin  (cytosol)
   Genes: Shewanella_sp._S7_bc7__testmultiplegenomes.RAST.CDS.414 or Shewanella_sp._S7_bc7__testmultiplegenomes.RAST.CDS.413

63. 2 Deoxyadenosine 5 triphosphate oxydized thioredoxin 2 oxidoreductase (R_rxn05232), EC 1.17.4.2
   ATP + Reduced thioredoxin -> H2O + DATP + Oxidized thioredoxin  (cytosol)
   Genes: Shewanella_sp._S7_bc7__testmultiplegenomes.RAST.CDS.4308

64. ATP dADP phosphotransferase (R_rxn00839), EC 2.7.4.6
   ADP + DATP -> ATP + DADP  (cytosol)
   Genes: Shewanella_sp._S7_bc7__testmultiplegenomes.RAST.CDS.460

65. 2 Deoxyguanosine 5 diphosphate oxidized thioredoxin 2 oxidoreductase (R_rxn05233), EC 1.17.4.1
   GDP + Reduced thioredoxin -> H2O + DGDP + Oxidized thioredoxin  (cytosol)
   Genes: (Shewanella_sp._S7_bc7__testmultiplegenomes.RAST.CDS.2846 or Shewanella_sp._S7_bc7__testmultiplegenomes.RAST.CDS.1989 or Shewanella_sp._S7_bc7__testmultiplegenomes.RAST.CDS.2065) or Shewanella_sp._S7_bc7__testmultiplegenomes.RAST.CDS.414 or Shewanella_sp._S7_bc7__testmultiplegenomes.RAST.CDS.413

66. 2 Deoxyguanosine 5 triphosphate oxydized thioredoxin 2 oxidoreductase (R_rxn05234), EC 1.17.4.2
   GTP + Reduced thioredoxin -> H2O + DGTP + Oxidized thioredoxin  (cytosol)
   Genes: Shewanella_sp._S7_bc7__testmultiplegenomes.RAST.CDS.4308

67. 2 Deoxyguanosine 5 triphosphate diphosphohydrolase (R_rxn01351), EC 3.6.1.-, 3.6.1.19
   H2O + DGTP -> 2 H+ + Diphosphate + DGMP  (cytosol)
   Genes: Shewanella_sp._S7_bc7__testmultiplegenomes.RAST.CDS.1270

68. 2 Deoxyguanosine 5 monophosphate phosphohydrolase (R_rxn01445), EC 3.1.3.5
   H2O + DGMP -> Phosphate + Deoxyguanosine  (cytosol)
   Genes: (Shewanella_sp._S7_bc7__testmultiplegenomes.RAST.CDS.4475 or Shewanella_sp._S7_bc7__testmultiplegenomes.RAST.CDS.1263) or Shewanella_sp._S7_bc7__testmultiplegenomes.RAST.CDS.1263 or (Shewanella_sp._S7_bc7__testmultiplegenomes.RAST.CDS.1137 or Shewanella_sp._S7_bc7__testmultiplegenomes.RAST.CDS.744)

69. ATP dGDP phosphotransferase (R_rxn01353), EC 2.7.4.6
   ADP + DGTP -> ATP + DGDP  (cytosol)
   Genes: Shewanella_sp._S7_bc7__testmultiplegenomes.RAST.CDS.460

70. ITP phosphohydrolase (R_rxn00513), EC 3.6.1.-, 3.6.1.15, 3.6.1.5
   H2O + ITP -> H+ + Phosphate + IDP  (cytosol)
   Genes: Shewanella_sp._S7_bc7__testmultiplegenomes.RAST.CDS.3505

71. ATP IDP phosphotransferase (R_rxn00515), EC 2.7.4.6
   ATP + IDP <-> ADP + ITP  (cytosol)
   Genes: Shewanella_sp._S7_bc7__testmultiplegenomes.RAST.CDS.460

72. Inosine 5 triphosphate pyrophosphohydrolase (R_rxn00514), EC 3.6.1.-, 3.6.1.19, 3.6.1.8
   H2O + ITP -> 2 H+ + Diphosphate + IMP  (cytosol)
   Genes: Shewanella_sp._S7_bc7__testmultiplegenomes.RAST.CDS.1173

Genes: Shewanella_sp._S7_bc7__testmultiplegenomes.RAST.CDS.1270, Shewanella_sp._S7_bc7__testmultiplegenomes.RAST.CDS.1768, Shewanella_sp._S7_bc7__testmultiplegenomes.RAST.CDS.2131, Shewanella_sp._S7_bc7__testmultiplegenomes.RAST.CDS.1709, Shewanella_sp._S7_bc7__testmultiplegenomes.RAST.CDS.3864, Shewanella_sp._S7_bc7__testmultiplegenomes.RAST.CDS.3686, Shewanella_sp._S7_bc7__testmultiplegenomes.RAST.CDS.702, Shewanella_sp._S7_bc7__testmultiplegenomes.RAST.CDS.4375, Shewanella_sp._S7_bc7__testmultiplegenomes.RAST.CDS.2769, Shewanella_sp._S7_bc7__testmultiplegenomes.RAST.CDS.1263, Shewanella_sp._S7_bc7__testmultiplegenomes.RAST.CDS.744, Shewanella_sp._S7_bc7__testmultiplegenomes.RAST.CDS.1137, Shewanella_sp._S7_bc7__testmultiplegenomes.RAST.CDS.734, Shewanella_sp._S7_bc7__testmultiplegenomes.RAST.CDS.3305, Shewanella_sp._S7_bc7__testmultiplegenomes.RAST.CDS.2639, Shewanella_sp._S7_bc7__testmultiplegenomes.RAST.CDS.460, Shewanella_sp._S7_bc7__testmultiplegenomes.RAST.CDS.2977, Shewanella_sp._S7_bc7__testmultiplegenomes.RAST.CDS.1892, Shewanella_sp._S7_bc7__testmultiplegenomes.RAST.CDS.2975, Shewanella_sp._S7_bc7__testmultiplegenomes.RAST.CDS.1278, Shewanella_sp._S7_bc7__testmultiplegenomes.RAST.CDS.1657, Shewanella_sp._S7_bc7__testmultiplegenomes.RAST.CDS.1660, Shewanella_sp._S7_bc7__testmultiplegenomes.RAST.CDS.1659, Shewanella_sp._S7_bc7__testmultiplegenomes.RAST.CDS.3505, Shewanella_sp._S7_bc7__testmultiplegenomes.RAST.CDS.1173, Shewanella_sp._S7_bc7__testmultiplegenomes.RAST.CDS.3303, Shewanella_sp._S7_bc7__testmultiplegenomes.RAST.CDS.891, Shewanella_sp._S7_bc7__testmultiplegenomes.RAST.CDS.573, Shewanella_sp._S7_bc7__testmultiplegenomes.RAST.CDS.4475, Shewanella_sp._S7_bc7__testmultiplegenomes.RAST.CDS.2031, Shewanella_sp._S7_bc7__testmultiplegenomes.RAST.CDS.1126, Shewanella_sp._S7_bc7__testmultiplegenomes.RAST.CDS.700, Shewanella_sp._S7_bc7__testmultiplegenomes.RAST.CDS.3472, Shewanella_sp._S7_bc7__testmultiplegenomes.RAST.CDS.1759, Shewanella_sp._S7_bc7__testmultiplegenomes.RAST.CDS.1372, Shewanella_sp._S7_bc7__testmultiplegenomes.RAST.CDS.3280, Shewanella_sp._S7_bc7__testmultiplegenomes.RAST.CDS.189, Shewanella_sp._S7_bc7__testmultiplegenomes.RAST.CDS.1125, Shewanella_sp._S7_bc7__testmultiplegenomes.RAST.CDS.2561, Shewanella_sp._S7_bc7__testmultiplegenomes.RAST.CDS.4445, Shewanella_sp._S7_bc7__testmultiplegenomes.RAST.CDS.1399, Shewanella_sp._S7_bc7__testmultiplegenomes.RAST.CDS.1215, Shewanella_sp._S7_bc7__testmultiplegenomes.RAST.CDS.2063, Shewanella_sp._S7_bc7__testmultiplegenomes.RAST.CDS.798, Shewanella_sp._S7_bc7__testmultiplegenomes.RAST.CDS.2032, Shewanella_sp._S7_bc7__testmultiplegenomes.RAST.CDS.4377, Shewanella_sp._S7_bc7__testmultiplegenomes.RAST.CDS.4376, Shewanella_sp._S7_bc7__testmultiplegenomes.RAST.CDS.1121, Shewanella_sp._S7_bc7__testmultiplegenomes.RAST.CDS.3158, Shewanella_sp._S7_bc7__testmultiplegenomes.RAST.CDS.3749, Shewanella_sp._S7_bc7__testmultiplegenomes.RAST.CDS.3750, Shewanella_sp._S7_bc7__testmultiplegenomes.RAST.CDS.414, Shewanella_sp._S7_bc7__testmultiplegenomes.RAST.CDS.413, Shewanella_sp._S7_bc7__testmultiplegenomes.RAST.CDS.4308, Shewanella_sp._S7_bc7__testmultiplegenomes.RAST.CDS.2846, Shewanella_sp._S7_bc7__testmultiplegenomes.RAST.CDS.1989, Shewanella_sp._S7_bc7__testmultiplegenomes.RAST.CDS.2065